One subsystem of AGORA2 Escherichia coli 180600, a genome-scale metabolic model of Escherichia coli 180600, version 2.01: 3 reactions and 2 genes.

reaction | equation | compartment | EC | gene rule | PMID
6, 7-Dihydropteridine Reductase | 6,7-dihydrobiopterin + H+ + NADH -> NAD+ + 5,6,7,8-tetrahydrobiopterin | cytosol | 1.5.1.34 | EC180600_RS04535 | -
GTP Cyclohydrolase I | GTP + H2O -> 7,8-dihydroneopterin 3-triphosphate(4-) + Formate + H+ | cytosol | 3.5.4.16 | 1116105.3.2581_1.peg | -
NADPH:6, 7-Dihydropteridine Oxidoreductase Ec:1.5.1.34 | 6,7-dihydrobiopterin + H+ + NADPH -> NADP+ + 5,6,7,8-tetrahydrobiopterin | cytosol | - | EC180600_RS04535 | -

Genes: EC180600_RS04535, 1116105.3.2581_1.peg

Subsystem: Tetrahydrobiopterin metabolism